One subsystem of AGORA2 Escherichia coli KTE127, a genome-scale metabolic model of Escherichia coli KTE127, version 2.01: 31 reactions and 44 genes.

reaction | equation | compartment | EC | gene rule | PMID
5-dehydro-D-gluconate reductase | 5-Dehydro-D-gluconate + proton + Nicotinamide adenine dinucleotide phosphate - reduced <-> D-gluconate + Nicotinamide adenine dinucleotide phosphate | cytosol | 1.1.1.69 | A1YE_RS21375 or WP_000998695.1 | -
Gluconate dehydratase | D-gluconate -> 2-Dehydro-3-deoxy-D-gluconate + Water | cytosol | 4.2.1.39 | WP_001273738.1 | -
gluconokinase | ATP + D-gluconate -> 6-Phospho-D-gluconate + ADP + proton | cytosol | 2.7.1.12 | (A1YE_RS01890 or WP_000108330.1 or A1YE_RS21365) or (A1YE_RS01890 or WP_000108330.1 or A1YE_RS21365) | -
6-phosphogluconate dehydratase | 6-Phospho-D-gluconate -> 2-Dehydro-3-deoxy-D-gluconate 6-phosphate + Water | cytosol | 4.2.1.12 | 1182714.3.2783_2.peg | -
2-dehydro-3-deoxy-phosphogluconate aldolase | 2-Dehydro-3-deoxy-D-gluconate 6-phosphate -> Glyceraldehyde 3-phosphate + Pyruvate | cytosol | 4.1.2.14 | - | -
2-Deoxy-D-ribose-5-phosphate acetaldehyde-lyase | 2-deoxy-D-ribose 5-phosphate(2-) <-> Acetaldehyde + Glyceraldehyde 3-phosphate | cytosol | 4.1.2.4 | A1YE_RS20640 or WP_000776031.1 | -
Transaldolase | Glyceraldehyde 3-phosphate + Sedoheptulose 7-phosphate <-> D-Erythrose 4-phosphate + D-Fructose 6-phosphate | cytosol | 2.2.1.2 | 1182714.3.3576_41.peg or 1182714.3.770_41.peg | -
Sedoheptulose 1,7-bisphosphate D-glyceraldehyde-3-phosphate-lyase | Sedoheptulose 1,7-bisphosphate <-> Dihydroxyacetone phosphate + D-Erythrose 4-phosphate | cytosol | 4.1.2.13 | A1YE_RS04840 or A1YE_RS08860 or WP_000440775.1 | -
Transketolase | D-Erythrose 4-phosphate + D-xylulose 5-phosphate(2-) <-> D-Fructose 6-phosphate + Glyceraldehyde 3-phosphate | cytosol | 2.2.1.1 | 1182714.3.3577_42.peg or 1182714.3.4085_42.peg | -
D-xylulose-5-phosphate:thiamin diphosphate glycolaldehydetransferase | proton + Thiamine diphosphate + D-xylulose 5-phosphate(2-) <-> alpha,beta-Dihydroxyethyl-ThDP + Glyceraldehyde 3-phosphate | cytosol | - | WP_000006832.1 | -
Transketolase | alpha-D-Ribose 5-phosphate + D-xylulose 5-phosphate(2-) <-> Glyceraldehyde 3-phosphate + Sedoheptulose 7-phosphate | cytosol | 2.2.1.1 | 1182714.3.3577_42.peg or 1182714.3.4085_42.peg | -
ATPSedoheptulose 7-phosphate 1-phosphotransferase | ATP + Sedoheptulose 7-phosphate -> ADP + proton + Sedoheptulose 1,7-bisphosphate | cytosol | 2.7.1.11 | A1YE_RS23095 | -
Phosphogluconate Dehydrogenase | 6-Phospho-D-gluconate + Nicotinamide adenine dinucleotide phosphate -> Carbon dioxide + Nicotinamide adenine dinucleotide phosphate - reduced + D-ribulose 5-phosphate(2-) | cytosol | 1.1.1.351, 1.1.1.44 | 1182714.3.3165_18.peg | -
Ribulose 5-Phosphate 3-Epimerase | D-ribulose 5-phosphate(2-) <-> D-xylulose 5-phosphate(2-) | cytosol | 5.1.3.1 | A1YE_RS02165 or WP_000816280.1 | -
Ribose-5-Phosphate Isomerase | alpha-D-Ribose 5-phosphate <-> D-ribulose 5-phosphate(2-) | cytosol | 5.3.1.6 | 1182714.3.378_40.peg | -
Deoxyribokinase | ATP + 2-deoxy-D-ribose -> 2-deoxy-D-ribose 5-phosphate(2-) + ADP + proton | cytosol | 2.7.1.15 | WP_000621642.1 or WP_001309865.1 or A1YE_RS00050 or WP_001538124.1 | -
2-Deoxy-D-Ribose 1-Phosphate 1, 5-Phosphomutase Ec:5.4.2.7 | 2-Deoxy-D-ribose 1-phosphate <-> 2-deoxy-D-ribose 5-phosphate(2-) | cytosol | 5.4.2.7 | (WP_000816471.1 or A1YE_RS20630 or WP_000090575.1) or A1YE_RS21950 | -
glucose 6-phosphate dehydrogenase | D-Glucose 6-phosphate + Nicotinamide adenine dinucleotide phosphate -> 6-phospho-D-glucono-1,5-lactone + proton + Nicotinamide adenine dinucleotide phosphate - reduced | cytosol | - | WP_000301727.1 or A1YE_RS10910 | -
6-Phosphogluconolactonase | 6-phospho-D-glucono-1,5-lactone + Water -> 6-Phospho-D-gluconate + proton | cytosol | 3.1.1.31 | 1182714.3.1620_32.peg | -
Glucose dehydrogenase (ubiquinone-8 as acceptor), periplasmatic | D-glucose [periplasm] + Water [periplasm] + Ubiquinone-8 [cytosol] -> D-gluconate [periplasm] + proton [periplasm] + Ubiquinol-8 [cytosol] | several | - | - | -
beta-D-Glucose:quinone 1-oxoreductase (menaquinone) | beta D-glucose + Menaquinone 8 <-> Gluconolactone + Menaquinol 8 | cytosol | - | 1182714.3.893_17.peg | -
beta-D-Glucose:quinone 1-oxoreductase (ubiquinone), irreversible | beta D-glucose + Ubiquinone-8 -> Gluconolactone + Ubiquinol-8 | cytosol | - | 1182714.3.893_17.peg | -
ATP:Sedoheptulose 1-Phosphotransferase | Sedoheptulose + ATP <-> Sedoheptulose 1-phosphate + ADP + proton | cytosol | 2.7.1.3 | A1YE_RS22800 | -
L-idonate 5-dehydrogenase | 5-Dehydro-D-gluconate + proton + Nicotinamide adenine dinucleotide - reduced <-> L-Idonate + Nicotinamide adenine dinucleotide | cytosol | 1.1.1.264 | (WP_001197411.1 or A1YE_RS21370) or (A1YE_RS21370 or WP_001197411.1) | -
L-indonate 5-dehydrogenase (NADP) | 5-Dehydro-D-gluconate + proton + Nicotinamide adenine dinucleotide phosphate - reduced -> L-Idonate + Nicotinamide adenine dinucleotide phosphate | cytosol | 1.1.1.264 | (A1YE_RS21370 or WP_001197411.1) or (WP_001197411.1 or A1YE_RS21370) | -
Phosphopentomutase | alpha-D-Ribose 1-phosphate <-> alpha-D-Ribose 5-phosphate | cytosol | 5.4.2.-, 5.4.2.2, 5.4.2.7 | (WP_000816471.1 or A1YE_RS20630 or WP_000090575.1) or A1YE_RS21950 | -
Phosphoribosylpyrophosphate Synthetase | ATP + alpha-D-Ribose 5-phosphate <-> AMP + proton + 5-Phospho-alpha-D-ribose 1-diphosphate | cytosol | 2.7.6.1 | WP_001298109.1 or A1YE_RS13725 | -
Ribokinase | ATP + D-ribose -> ADP + proton + alpha-D-Ribose 5-phosphate | cytosol | 2.7.1.15 | WP_001309865.1 or WP_001538124.1 or A1YE_RS00050 or WP_000621642.1 | -
D-Ribulokinase | ATP + D-ribulose -> ADP + proton + D-ribulose 5-phosphate(2-) | cytosol | 2.7.1.47 | (WP_000951845.1 or A1YE_RS20215) or (WP_001195596.1 or A1YE_RS08825) | -
L-ribulokinase (L-ribulose) | ATP + L-Ribulose -> ADP + proton + L-Ribulose 5-phosphate | cytosol | 2.7.1.16 | WP_000951845.1 or A1YE_RS20215 | -
Xylulokinase | ATP + D-xylulose -> ADP + proton + D-xylulose 5-phosphate(2-) | cytosol | 2.7.1.17 | A1YE_RS01055 | -

Genes: A1YE_RS21375, WP_000998695.1, WP_000621642.1, WP_001309865.1, A1YE_RS00050, WP_001538124.1, A1YE_RS20640, WP_000776031.1, 1182714.3.2783_2.peg, A1YE_RS04840, A1YE_RS08860, WP_000440775.1, WP_000301727.1, A1YE_RS10910, WP_001273738.1, 1182714.3.3165_18.peg, A1YE_RS01890, WP_000108330.1, A1YE_RS21365, 1182714.3.893_17.peg, A1YE_RS22800, WP_001197411.1, A1YE_RS21370, A1YE_RS23095, 1182714.3.1620_32.peg, WP_000816471.1, A1YE_RS20630, WP_000090575.1, A1YE_RS21950, WP_001298109.1, A1YE_RS13725, WP_000951845.1, A1YE_RS20215, WP_001195596.1, A1YE_RS08825, A1YE_RS02165, WP_000816280.1, 1182714.3.378_40.peg, 1182714.3.3576_41.peg, 1182714.3.770_41.peg, WP_000006832.1, 1182714.3.3577_42.peg, 1182714.3.4085_42.peg, A1YE_RS01055

Subsystem: Pentose phosphate pathway